De Novo Triacylglycerol Biosynthesis TG(18:3(9Z,12Z,15Z)/20:3(8Z,11Z,14Z)/20:4(8Z,11Z,14Z,17Z)) (SMP0086340, PW087359)

Organism: Caenorhabditis elegans
Category: Metabolite Pathway / Metabolic

Summary
A triglyceride (TG, triacylglycerol, TAG, or triacylglyceride) is an ester derived from glycerol and three fatty acids. Triglycerides are the main constituents of body fat in humans and other animals, as well as vegetable fat (Wikipedia). De novo biosynthesis of triglycerides is also known as the phosphatidic acid pathway. All membrane-localized enzymes are coloured dark green in the image. First, dihydroxyacetone phosphate (or glycerone phosphate) from glycolysis is used by the cytoplasmic enzyme glycerol-3-phosphate dehydrogenase [NAD(+)] to synthesize sn-glycerol 3-phosphate. Second, the mitochondrial outer membrane enzyme glycerol-3-phosphate acyltransferase esterifies an acyl-group to the sn-1 position of sn-glycerol 3-phosphate to form 1-acyl-sn-glycerol 3-phosphate (lysophosphatidic acid or LPA). The next three steps are localized to the endoplasmic reticulum membrane. The enzyme 1-acyl-sn-glycerol-3-phosphate acyltransferase converts LPA into phosphatidic acid (1,2-diacyl-sn-glycerol 3-phosphate) by esterifying an acyl-group to the sn-2 position of the glycerol backbone. Next, phosphatidate phosphatase catalyzes the conversion of phosphatidic acid into diacylglycerol. Last, the enzyme diacylglycerol O-acyltransferase synthesizes triacylglycerol from diacylglycerol and a fatty acyl-CoA.

Reactions and transport
1. NADH + Dihydroxyacetone phosphate + Hydrogen Ion => NAD + Glycerol 3-phosphate; enzyme: Glycerol-3-phosphate dehydrogenase [NAD(+)], cytoplasmic (gpdh-2)
2. alpha-Linolenoyl-CoA + Glycerol 3-phosphate => Coenzyme A + LPA(18:3(9Z,12Z,15Z)/0:0); enzyme: Probable glycerol-3-phosphate acyltransferase, mitochondrial (acl-6)
3. Transport: LPA(18:3(9Z,12Z,15Z)/0:0) [Mitochondrial Outer Membrane] => LPA(18:3(9Z,12Z,15Z)/0:0) [Endoplasmic Reticulum Membrane]
4. Dihomo-gamma-Linolenoyl-CoA + LPA(18:3(9Z,12Z,15Z)/0:0) => Coenzyme A + PA(18:3(9Z,12Z,15Z)/20:3(8Z,11Z,14Z)); enzyme: Putative 1-acyl-sn-glycerol-3-phosphate acyltransferase acl-1 (acl-1)
5. Water + PA(18:3(9Z,12Z,15Z)/20:3(8Z,11Z,14Z)) => DG(18:3(9Z,12Z,15Z)/20:3(8Z,11Z,14Z)/0:0) + Phosphate; enzyme: LiPIN (Mammalian lipodystrophy associated) homolog (lpin-1)
6. DG(18:3(9Z,12Z,15Z)/20:3(8Z,11Z,14Z)/0:0) + Eicosatetraenoyl-CoA => Coenzyme A + TG(18:3(9Z,12Z,15Z)/20:3(8Z,11Z,14Z)/20:4(8Z,11Z,14Z,17Z)); enzyme: O-acyltransferase (mboa-2)

Linked pathways
Glycolysis via Dihydroxyacetone phosphate

Proteins
Probable glycerol-3-phosphate dehydrogenase 2 (gpdh-2, P34517); O-acyltransferase (mboa-2, Q9NCE1); LiPIN (Mammalian lipodystrophy associated) homolog (lpin-1, Q9XXT5); Putative 1-acyl-sn-glycerol-3-phosphate acyltransferase acl-1 (acl-1, Q93841); Probable glycerol-3-phosphate acyltransferase, mitochondrial (acl-6, Q22949)

Metabolites
Coenzyme A; DG(18:3(9Z,12Z,15Z)/20:3(8Z,11Z,14Z)/0:0); Dihomo-gamma-Linolenoyl-CoA; Dihydroxyacetone phosphate; Eicosatetraenoyl-CoA; Glycerol 3-phosphate; Hydrogen Ion; LPA(18:3(9Z,12Z,15Z)/0:0); NAD; NADH; PA(18:3(9Z,12Z,15Z)/20:3(8Z,11Z,14Z)); Phosphate; TG(18:3(9Z,12Z,15Z)/20:3(8Z,11Z,14Z)/20:4(8Z,11Z,14Z,17Z)); Water; alpha-Linolenoyl-CoA

References
PMID 8944226, PMID 28978773, PMID 26121959, PMID 7906398, PMID 9851916, PMID 11171173